ethylmalonyl-CoA pathway in Flavonifractor plautii
Subsystem of YL31 (AGStecher/OMM12-Resource), a genome-scale metabolic model of Flavonifractor plautii. It holds 6 reactions and 7 genes.

- 2 Acetyl-CoA ⇌ CoA + Acetoacetyl-CoA in the cytosol. Acetyl-CoA:acetyl-CoA C-acetyltransferase (EC 2.3.1.16, 2.3.1.9), encoded by QQR04640_1 or QQR05084_1 or QQR07186_1 or QQR07521_1 or QQR07540_1 or QQR07581_1.
- Acetyl-CoA + Butyryl-CoA ⇌ CoA + 3-Oxohexanoyl-CoA in the cytosol. butanoyl-CoA:acetyl-CoA C-butanoyltransferase (EC 2.3.1.9, 2.3.1.16), encoded by QQR04640_1 or QQR07186_1 or QQR07521_1 or QQR07581_1.
- L-methylmalonyl-CoA ⇌ D-methylmalonyl-CoA in the cytosol. Methylmalonyl-CoA epimerase (EC 5.1.99.1), no gene assigned.
- (S)-3-Hydroxybutyryl-CoA ⇌ H2O + Crotonyl-CoA in the cytosol. (S)-3-Hydroxybutanoyl-CoA hydro-lyase (EC 4.2.1.150), encoded by QQR04801_1.
- (R)-3-Hydroxybutanoyl-CoA ⇌ H2O + Crotonyl-CoA in the cytosol. (3R)-3-Hydroxybutanoyl-CoA hydro-lyase (EC 4.2.1.150), encoded by QQR04801_1.
- H2O + H+ + Crotonyl-CoA ⇌ 3-Hydroxybutanoyl-CoA in the cytosol. rxn03874 (EC 4.2.1.150), encoded by QQR04801_1.